Cysteine and methionine metabolism in Mycobacterium paratuberculosis (strain ATCC BAA-968 / K-10)
Subsystem of Path2Models BMID000000141884, a genome-scale metabolic model of Mycobacterium paratuberculosis (strain ATCC BAA-968 / K-10). It holds 28 reactions and 23 genes.
The model assigns no subsystems; reactions are grouped by the KEGG pathway of their KEGG reaction, so a group may be only a fragment of its pathway. Arrows are two-way because the pipeline did not curate directions.

reaction | equation | compartment | EC | gene rule | PMID
MNXR1363_i: L-serine hydro-lyase (adding homocysteine; L-cystathionine-forming) | H2O + L-cystathionine dizwitterion <-> homocysteine zwitterion + L-serine | intracellular | 4.2.1.22 | MAP1024 | -
MNXR32404_i: O4-succinyl-L-homoserine:hydrogen sulfide S-(3-amino-3-carboxypropyl)transferase | O-succinyl-L-homoserinate(1-) + hydrogen sulfide <-> homocysteine zwitterion + succinate(2-) | intracellular | 2.5.1.-, 2.5.1.48, 4.2.99.9 | MAP3873 or MAP1026 | -
MNXR3495_i: 5-Methyltetrahydrofolate:L-homocysteine S-methyltransferase | L-methionine zwitterion + (6S)-5,6,7,8-tetrahydrofolate <-> homocysteine zwitterion + 5-methyltetrahydrofolate(2-) | intracellular | 2.1.1.13, 2.1.1.14 | MAP1859c or MAP2279 or MAP2661 | -
MNXR1361_i: L-cystathionine L-homocysteine-lyase (deaminating; pyruvate-forming) | H2O + L-cystathionine dizwitterion <-> homocysteine zwitterion + NH4(+) + pyruvate | intracellular | 4.4.1.8 | MAP2055 | -
MNXR7613_i: 5-Methyltetrahydropteroyltri-L-glutamate:L-homocysteine S-methyltransferase | homocysteine zwitterion + 5-methyltetrahydropteroyltri-L-glutamate(4-) <-> tetrahydropteroyltri-L-glutamate(4-) + L-methionine zwitterion | intracellular | 2.1.1.14 | MAP2661 or MAP1859c or MAP2279 | -
MNXR3487_i: ATP:L-methionine S-adenosyltransferase | H2O + ATP + L-methionine zwitterion <-> diphosphate(3-) + S-adenosyl-L-methionine + phosphate | intracellular | 2.5.1.6 | MAP1126 | -
MNXR2929_i: S-Adenosyl-L-methionine:L-homocysteine S-methyltransferase | H(+) + S-adenosyl-L-homocysteine + L-methionine zwitterion <-> homocysteine zwitterion + S-adenosyl-L-methionine | intracellular | 2.1.1.-, 2.1.1.10 | MAP2279 or MAP1859c or MAP2661 | -
MNXR578_i: S-Adenosyl-L-homocysteine hydrolase | S-adenosyl-L-homocysteine + H2O <-> homocysteine zwitterion + adenosine | intracellular | 3.3.1.1 | MAP3362c | -
MNXR14935_i: O-acetyl-L-homoserine acetate-lyase (L-homocysteine forming) | H(+) + thioredoxin + trioxidosulfanidosulfate(1-) + O-acetyl-L-homoserine zwitterion <-> homocysteine zwitterion + thioredoxin disulfide + acetate + HSO(3)(-) | intracellular | 2.5.1.49 | MAP1026 or MAP3457 | -
MNXR30965_i: O3-acetyl-L-serine:hydrogen-sulfide 2-amino-2-carboxyethyltransferase | acetate + L-cysteine zwitterion <-> O-acetyl-L-serine zwitterion + hydrogen sulfide | intracellular | 2.5.1.47, 2.5.1.49, 2.5.1.65, 4.2.99.8 | MAP0390c or MAP2123 | -
MNXR4808_i: acetyl-CoA:L-serine O-acetyltransferase | CoA + O-acetyl-L-serine zwitterion <-> acetyl-CoA(4-) + L-serine | intracellular | 2.3.1.30 | MAP2124 | -
MNXR3046_i: Acetyl-CoA:L-homoserine O-acetyltransferase | CoA + O-acetyl-L-homoserine zwitterion <-> acetyl-CoA(4-) + L-homoserine zwitterion | intracellular | 2.3.1.31 | MAP3458 | -
MNXR3044_i: L-Homoserine:NAD+ oxidoreductase | H(+) + NADH(2-) + L-aspartate 4-semialdehyde <-> L-homoserine zwitterion + NAD(+) | intracellular | 1.1.1.3 | MAP2468c | -
MNXR3045_i: L-homoserine:NADP+ oxidoreductase | H(+) + L-aspartate 4-semialdehyde + NADPH <-> L-homoserine zwitterion + NADP(+) | intracellular | 1.1.1.3 | MAP2468c | -
MNXR832_i: L-Aspartate-4-semialdehyde:NADP+ oxidoreductase (phosphorylating) | H(+) + 4-phosphonato-L-aspartic acid(2-) + NADPH <-> L-aspartate 4-semialdehyde + NADP(+) + phosphate | intracellular | 1.2.1.11 | MAP0310c | -
MNXR32753_i: L-Cysteine hydrogen-sulfide-lyase (deaminating; pyruvate-forming) | H2O + L-cysteine zwitterion <-> H(+) + NH4(+) + pyruvate + hydrogen sulfide | intracellular | 4.1.99.1, 4.4.1.1, 4.4.1.8 | MAP2055 or MAP3053c | -
MNXR30666_i: O-acetyl-L-homoserine:hydrogen sulfide S-(3-amino-3-carboxypropyl)transferase | O-acetyl-L-homoserine zwitterion + hydrogen sulfide <-> homocysteine zwitterion + acetate | intracellular | 2.5.1.49, 4.2.99.10, 4.2.99.8 | MAP3457 or MAP1026 | -
MNXR3488_i: O-Acetyl-L-homoserine succinate-lyase (adding cysteine) | H(+) + acetate + L-cystathionine dizwitterion <-> L-cysteine zwitterion + O-acetyl-L-homoserine zwitterion | intracellular | 2.5.1.48, 2.5.1.49, 4.2.99.9 | MAP1026 | -
MNXR1358_i: L-cystathionine cysteine-lyase (deaminating; 2-oxobutanoate-forming) | H2O + L-cystathionine dizwitterion <-> NH4(+) + 2-oxobutanoate + L-cysteine zwitterion | intracellular | 4.4.1.1 | MAP3053c | -
MNXR4845_i: O-Succinyl-L-homoserine succinate-lyase (deaminating; 2-oxobutanoate-forming) | H(+) + H2O + O-succinyl-L-homoserinate(1-) <-> 2 H(+) + NH4(+) + 2-oxobutanoate + succinate(2-) | intracellular | 2.5.1.48, 4.2.99.9 | MAP1026 | -
MNXR1351_i: L-Cystine L-Cysteine-lyase (deaminating) | H2O + L-cystine zwitterion <-> NH4(+) + pyruvate + 3-disulfanyl-L-alanine zwitterion | intracellular | 4.4.1.1, 4.4.1.8 | MAP2055 or MAP3053c | -
MNXR5885_i: 3-Mercaptopyruvate:cyanide sulfurtransferase | pyruvate + trioxidosulfanidosulfate(1-) <-> 3-mercaptopyruvate + HSO(3)(-) | intracellular | 2.8.1.2 | MAP0645c or MAP2046 or MAP3402 | -
MNXR4843_i: O-Succinyl-L-homoserine succinate-lyase (adding cysteine) | H(+) + succinate(2-) + L-cystathionine dizwitterion <-> L-cysteine zwitterion + O-succinyl-L-homoserinate(1-) | intracellular | 2.5.1.48, 4.2.99.9 | MAP1026 | -
MNXR949_i: Trimethylaminoacetate:L-homosysteine S-methyltransferase | homocysteine zwitterion + betaine <-> N,N-dimethylglycine zwitterion + L-methionine zwitterion | intracellular | 2.1.1.5 | MAP1859c or MAP2279 or MAP2661 | -
MNXR861_i: ATP:L-aspartate 4-phosphotransferase | ATP + L-aspartate(1-) <-> 4-phosphonato-L-aspartic acid(2-) + ADP | intracellular | 2.7.2.4 | MAP0311c | -
MNXR3639_i: S-methyl-5'-thioadenosine:phosphate S-methyl-5-thio-alpha-D-ribosyl-transferase | adenine + S-methyl-5-thio-alpha-D-ribose 1-phosphate(2-) <-> 5'-S-methyl-5'-thioadenosine + phosphate | intracellular | 2.4.2.28 | MAP4030 | -
MNXR4892_i: S-adenosylmethioninamine:putrescine 3-aminopropyltransferase | H(+) + spermidine(3+) + 5'-S-methyl-5'-thioadenosine <-> putrescine + S-adenosylmethioninaminium | intracellular | 2.5.1.16 | MAP1031c | -
MNXR4895_i: S-adenosylmethioninamine:spermidine 3-aminopropyltransferase | H(+) + 5'-S-methyl-5'-thioadenosine + spermine(4+) <-> spermidine(3+) + S-adenosylmethioninaminium | intracellular | 2.5.1.16, 2.5.1.22 | MAP1031c | -

Genes: MAP1024, MAP3053c, MAP0311c, MAP0310c, MAP2468c, MAP3873, MAP1026, MAP4030, MAP1031c, MAP1859c, MAP2279, MAP2661, MAP2055, MAP1126, MAP3362c, MAP0390c, MAP2123, MAP2124, MAP0645c, MAP2046, MAP3402, MAP3458, MAP3457